Inorganic Ion Transport and Metabolism in Staphylococcus aureus subsp. aureus N315
Subsystem of Staphylococcus_aureus_subsp._aureus_N315_GCF_000009645.1 (wupeng1998/PEAR), a genome-scale metabolic model of Staphylococcus aureus subsp. aureus N315. It holds 65 reactions and 14 genes.
The model file names no subsystems; reactions are grouped by the subsystem or pathway that their identifiers have in BiGG, VMH, KEGG or MetaCyc, so a group may be only a fragment of its pathway.

1. Heme oxygenase (HOXG_2)
   7 H+ + 5 Nicotinamide adenine dinucleotide phosphate - reduced + 4 O2 + Protoheme → Formaldehyde + Fe2+ + 4 H2O + 5 Nicotinamide adenine dinucleotide phosphate + 5-oxo-delta-bilirubin  (cytosol)
   Genes: WP_000670950.1 or WP_000480603.1

2. Ferroxidase (FEROc), EC 1.16.3.1
   4 Fe2+ + 4 H+ + O2 → 4 Iron (Fe3+) + 2 H2O  (cytosol)
   Genes: WP_000070866.1

3. Ferritin iron-storage complex (FISC)
   4 Fe2+ + 6 H2O + O2 → 4 [FeO(OH)] monomer + 8 H+  (cytosol)
   Genes: WP_000949467.1

4. Iron (Fe+2) transport out via proton antiport (periplasm) (FE2t3pp)
   Fe2+ [cytosol] + H+ [periplasm] → Fe2+ [periplasm] + H+ [cytosol]

5. Iron (+2) transport in via permease (no H+) (FE2tpp)
   Fe2+ [periplasm] → Fe2+ [cytosol]

6. Staphyloferrin A synthase (STAS)
   2 ATP + 2 Citrate + 3 H+ + Ornithine → 2 AMP + 2 Diphosphate + Staphyloferrin A  (cytosol)
   Genes: WP_000262640.1 and WP_001052571.1

7. Presqualene-diphosphate synthase (PSPPS), EC 2.5.1.103, 2.5.1.21, 2.5.1.96
   2 Farnesyl diphosphate → Diphosphate + Presqualene diphosphate  (cytosol)
   Genes: WP_000178308.1

8. Dehydrosqualene synthase (DHSQS)
   Presqualene diphosphate → 15-cis-4,4'-diapophytoene + Diphosphate  (cytosol)
   Genes: WP_000178308.1

9. Dehydrosqualene desaturase (DHSQDS)
   15-cis-4,4'-diapophytoene + Flavin adenine dinucleotide oxidized + H+ → All-trans-4,4'-diapophytofluene + Flavin adenine dinucleotide reduced  (cytosol)
   Genes: WP_000686168.1

10. Dehydrosqualene desaturase 2 (DHSQDS2)
   All-trans-4,4'-diapophytofluene + Flavin adenine dinucleotide oxidized + H+ → All-trans-4,4'-diapo-zeta-carotene + Flavin adenine dinucleotide reduced  (cytosol)
   Genes: WP_000686168.1

11. Dehydrosqualene desaturase 2 (DHSQDS3)
   All-trans-4,4'-diapo-zeta-carotene + Flavin adenine dinucleotide oxidized + H+ → All-trans-4,4'-diaponeurosporene + Flavin adenine dinucleotide reduced  (cytosol)
   Genes: WP_000686168.1

12. Diaponeurosporene oxidase (DPNSPO)
   All-trans-4,4'-diaponeurosporene + Flavin adenine dinucleotide oxidized + O2 → 4,4'-diaponeurosporenal + Flavin adenine dinucleotide reduced + H2O  (cytosol)
   Genes: WP_000160471.1

13. 4,4'-diaponeurosporen-aldehyde dehydrogenase (DPNSPAD)
   4,4'-diaponeurosporenal + H2O + Nicotinamide adenine dinucleotide → 4,4'-diaponeurosporenoate + H+ + Nicotinamide adenine dinucleotide - reduced  (cytosol)
   Genes: WP_001021210.1

14. 4,4'-diaponeurosporenoate glycosyltransferase (DPNSPGT)
   4,4'-diaponeurosporenoate + D-Glucose + H+ → Glucosyl-4,4'-diaponeurosporenoate + H2O  (cytosol)
   Genes: WP_000871744.1

15. Glycosyl-4,4'-diaponeurosporenoate acyltransferase (DPNSPAT)
   12methedecACP c + Glucosyl-4,4'-diaponeurosporenoate → Acyl carrier protein + Staphyloxanthin; beta-D-glucopyranosyl 1-O-(4,4'-diaponeurosporen-4-oate)-6-O-(12-methyltetradecanoate)  (cytosol)
   Genes: WP_001805835.1

16. Hydrogen sulfide oxidation (H2SO)
   Hydrogen sulfide + 2 O2 → 2 H+ + Sulfate  (cytosol)
   Genes: none (spontaneous)

17. Fe-enterobactin reduction (Fe(III)-unloading) (FEENTERR3)
   2 Fe-enterobactin + Reduced riboflavin → 2 Enterochelin + 2 Fe2+ + 2 H+ + Riboflavin  (cytosol)
   Genes: none (spontaneous)

18. Fe-enterobactin reduction (Fe(III)-unloading) (FEENTERR2)
   2 Fe-enterobactin + Reduced FMN → 2 Enterochelin + 2 Fe2+ + FMN + 2 H+  (cytosol)
   Genes: none (spontaneous)

19. Fe-enterobactin reduction (Fe(III)-unloading) (FEENTERR1)
   Flavin adenine dinucleotide reduced + 2 Fe-enterobactin → 2 Enterochelin + Flavin adenine dinucleotide oxidized + 2 Fe2+ + 2 H+  (cytosol)
   Genes: none (spontaneous)

20. Ferrichrome reductase (FECRMR3)
   2 Ferrichrome + Reduced riboflavin → 2 Fe2+ + 2 Ferrichrome minus Fe(III) + 2 H+ + Riboflavin  (cytosol)
   Genes: none (spontaneous)

21. Ferrichrome reductase (FECRMR2)
   2 Ferrichrome + Reduced FMN → 2 Fe2+ + 2 Ferrichrome minus Fe(III) + FMN + 2 H+  (cytosol)
   Genes: none (spontaneous)

22. Ferrichrome reductase (FECRMR1)
   Flavin adenine dinucleotide reduced + 2 Ferrichrome → Flavin adenine dinucleotide oxidized + 2 Fe2+ + 2 Ferrichrome minus Fe(III) + 2 H+  (cytosol)
   Genes: none (spontaneous)

23. Fe(III)hydroxamate reductase (FE3HOXR3)
   2 Fe(III)hydroxamate + Reduced riboflavin → 2 Fe2+ + 2 Fe(III)hydoxamate, unloaded + 2 H+ + Riboflavin  (cytosol)
   Genes: none (spontaneous)

24. Fe(III)hydroxamate reductase (FE3HOXR2)
   2 Fe(III)hydroxamate + Reduced FMN → 2 Fe2+ + 2 Fe(III)hydoxamate, unloaded + FMN + 2 H+  (cytosol)
   Genes: none (spontaneous)

25. Fe(III)hydroxamate reductase (FE3HOXR1)
   Flavin adenine dinucleotide reduced + 2 Fe(III)hydroxamate → Flavin adenine dinucleotide oxidized + 2 Fe2+ + 2 Fe(III)hydoxamate, unloaded + 2 H+  (cytosol)
   Genes: none (spontaneous)

26. Coprogen(Fe(III)) reductase (CPGNR3)
   2 Coprogen + Reduced riboflavin → 2 Coprogen unloaded (no Fe(III)) + 2 Fe2+ + 2 H+ + Riboflavin  (cytosol)
   Genes: none (spontaneous)

27. Coprogen(Fe(III)) reductase (CPGNR2)
   2 Coprogen + Reduced FMN → 2 Coprogen unloaded (no Fe(III)) + 2 Fe2+ + FMN + 2 H+  (cytosol)
   Genes: none (spontaneous)

28. Coprogen(Fe(III)) reductase (CPGNR1)
   2 Coprogen + Flavin adenine dinucleotide reduced → 2 Coprogen unloaded (no Fe(III)) + Flavin adenine dinucleotide oxidized + 2 Fe2+ + 2 H+  (cytosol)
   Genes: none (spontaneous)

29. Aerobactin reductase (ARBTNR3)
   2 Aerobactin + Reduced riboflavin → 2 Aerobactin minus Fe3 + 2 Fe2+ + 2 H+ + Riboflavin  (cytosol)
   Genes: none (spontaneous)

30. Aerobactin reductase (ARBTNR2)
   2 Aerobactin + Reduced FMN → 2 Aerobactin minus Fe3 + 2 Fe2+ + FMN + 2 H+  (cytosol)
   Genes: none (spontaneous)

31. Aerobactin reductase (ARBTNR1)
   2 Aerobactin + Flavin adenine dinucleotide reduced → 2 Aerobactin minus Fe3 + Flavin adenine dinucleotide oxidized + 2 Fe2+ + 2 H+  (cytosol)
   Genes: none (spontaneous)

32. O2 transport via diffusion (periplasm) (O2tpp)
   O2 [periplasm] ⇌ O2 [cytosol]
   Genes: none (spontaneous)

33. NO transport (diffusion) (NOtpp)
   Nitric oxide [periplasm] ⇌ Nitric oxide [cytosol]
   Genes: none (spontaneous)

34. Nitrious oxide transport (diffusion) (N2Otpp)
   Nitrous oxide [periplasm] ⇌ Nitrous oxide [cytosol]
   Genes: none (spontaneous)

35. Ferrichrome Fe(III)-loading reaction (spontaneous) (FECRMexs)
   Iron (Fe3+) + Ferrichrome minus Fe(III) → Ferrichrome  (extracellular space)
   Genes: none (spontaneous)

36. Aerobactin Fe-loading reaction (spontaneous) (ARBTNexs)
   Aerobactin minus Fe3 + Iron (Fe3+) → Aerobactin  (extracellular space)
   Genes: none (spontaneous)

37. Ferroxamine Fe3-loading reaction (spontaneous) (FEOXAMexs)
   Iron (Fe3+) + Ferroxamine minus Fe(3) → Generic ferrioxamine-Fe-III  (extracellular space)
   Genes: none (spontaneous)

38. Enterobactin Fe(III) binding (spontaneous) (FEENTERexs)
   Enterochelin + Iron (Fe3+) → Fe-enterobactin  (extracellular space)
   Genes: none (spontaneous)

39. Fe(III) hydroxamate Fe-loading reaction (spontaneaous) (FE3HOXexs)
   Iron (Fe3+) + Fe(III)hydoxamate, unloaded → Fe(III)hydroxamate  (extracellular space)
   Genes: none (spontaneous)

40. Coprogen Fe-loading reaction (spontaneaous) (CPGNexs)
   Coprogen unloaded (no Fe(III)) + Iron (Fe3+) → Coprogen  (extracellular space)
   Genes: none (spontaneous)

41. Ammonia reversible transport (periplasm) (NH4tpp)
   Ammonium [periplasm] ⇌ Ammonium [cytosol]
   Genes: none (spontaneous)

42. SO2 transport via diffusion (periplasm) (SO2tpp)
   Sulfur dioxide [periplasm] ⇌ Sulfur dioxide [cytosol]
   Genes: none (spontaneous)

43. Dicitrate Fe(III) binding (spontaneous) (FE3DCITexs)
   2 Citrate + Iron (Fe3+) → Fe(III)dicitrate  (extracellular space)
   Genes: none (spontaneous)

44. Chloride ion transport in via diffusion (periplasm) (CLtipp)
   Chloride [periplasm] → Chloride [cytosol]

45. Calcium / sodium antiporter (1:1) (CAt6pp)
   Calcium [cytosol] + Sodium [periplasm] ⇌ Calcium [periplasm] + Sodium [cytosol]

46. Chloride transport out via proton antiport (2:1) (periplasm) (CLt3_2pp)
   2 Chloride [periplasm] + H+ [cytosol] → 2 Chloride [cytosol] + H+ [periplasm]

47. Iron (III) transport via ABC system (periplasm to cytoplasm) (FE3abcpp), EC 3.6.3.30
   ATP [cytosol] + Iron (Fe3+) [periplasm] + H2O [cytosol] → ADP [cytosol] + Iron (Fe3+) [cytosol] + H+ [cytosol] + Phosphate [cytosol]

48. Potassium transport in via proton symport (periplasm) (Kt2pp)
   H+ [periplasm] + Potassium [periplasm] → H+ [cytosol] + Potassium [cytosol]

49. Magnesium (+2) transport in via diffusion (MG2tpp)
   Magnesium [periplasm] → Magnesium [cytosol]

50. Manganese transport in via permease (no H+) (MN2tpp)
   Manganese [periplasm] → Manganese [cytosol]

51. Molybdate transport via ABC system (periplasm) (MOBDabcpp), EC 3.6.3.29, 7.3.2.3, 7.3.2.5
   ATP [cytosol] + H2O [cytosol] + Molybdate [periplasm] → ADP [cytosol] + H+ [cytosol] + Molybdate [cytosol] + Phosphate [cytosol]

52. Sodium proton antiporter (H:NA is 1.5) (periplasm) (NAt3_1p5pp)
   3 H+ [periplasm] + 2 Sodium [cytosol] → 3 H+ [cytosol] + 2 Sodium [periplasm]

53. Nickel (+2) transport in via permease (no H+) (NI2tpp)
   Nickel [periplasm] → Nickel [cytosol]

54. Phosphate export via facillated diffusion (periplasm) (PItpp)
   Phosphate [cytosol] → Phosphate [periplasm]

55. Sulfate transport in via proton symport (periplasm to cytoplasm) (SO4t2pp)
   H+ [periplasm] + Sulfate [periplasm] → H+ [cytosol] + Sulfate [cytosol]

56. Zinc transport in via permease (no H+) (ZN2tpp)
   Zinc [periplasm] → Zinc [cytosol]

57. Sodium proton antiporter (H:NA is 2) (periplasm) (NAt3_2pp)
   2396 H+ [periplasm] + 1198 Sodium [cytosol] → 2396 H+ [cytosol] + 1198 Sodium [periplasm]
   Genes: WP_000977739.1

58. Phosphate reversible transport via symport (periplasm) (PIt2rpp)
   1198 H+ [periplasm] + 1198 Phosphate [periplasm] ⇌ 1198 H+ [cytosol] + 1198 Phosphate [cytosol]
   Genes: WP_000120368.1

59. Selenate glutathione reductase III (SELGTHR3)
   Glutathiolselenolate + Nicotinamide adenine dinucleotide phosphate - reduced → Reduced glutathione + Nicotinamide adenine dinucleotide phosphate + Selenide  (cytosol)
   Genes: none (spontaneous)

60. Selenate glutathione reductase (SELGTHR)
   4 Reduced glutathione + 2 H+ + Selenite → Selenodiglutathione + Oxidized glutathione + 3 H2O  (cytosol)
   Genes: none (spontaneous)

61. Selenate glutathione reductase II (SELGTHR2)
   Selenodiglutathione + H+ + Nicotinamide adenine dinucleotide phosphate - reduced → Glutathiolselenolate + Reduced glutathione + Nicotinamide adenine dinucleotide phosphate  (cytosol)
   Genes: none (spontaneous)

62. Cobalt transport in via permease (no H+) (COBALT2tpp)
   Co2+ [periplasm] → Co2+ [cytosol]

63. Cobalt (Co+2) transport out via proton antiport (periplasm) (COBALT2t3pp)
   Co2+ [cytosol] + H+ [periplasm] → Co2+ [periplasm] + H+ [cytosol]

64. Copper (Cu+2) ABC transporter (periplasm) (CU2abcpp), EC 3.6.3.4, 7.2.2.12, 7.2.2.21
   ATP [cytosol] + Copper [cytosol] + H2O [cytosol] → ADP [cytosol] + Copper [periplasm] + H+ [cytosol] + Phosphate [cytosol]

65. Copper transport in via permease (no H+) (CU2tpp)
   Copper [periplasm] → Copper [cytosol]